One subsystem of Path2Models BMID000000141144, a genome-scale metabolic model of Pseudomonas fluorescens (strain Pf0-1): 11 reactions and 20 genes.
The model assigns no subsystems; reactions are grouped by the KEGG pathway of their KEGG reaction, so a group may be only a fragment of its pathway. Arrows are two-way because the pipeline did not curate directions.

reaction | equation | compartment | EC | gene rule | PMID
alpha-D-Glucose 1-phosphate 1,6-phosphomutase | alpha-D-glucose 6-phosphate(2-) <=> alpha-D-glucose 1-phosphate(2-) | intracellular | 5.4.2.10, 5.4.2.2, 5.4.2.5, 5.4.2.6, 5.4.2.8 | Pfl01_2670 or Pfl01_5542 or MetaCyc_GJBD_2716_MONOMER | -
UTP:alpha-D-glucose-1-phosphate uridylyltransferase | H(+) + diphosphate(3-) + UDP-D-glucose(2-) <=> H(+) + UTP (3-) + alpha-D-glucose 1-phosphate(2-) | intracellular | 2.7.7.9 | Pfl01_2929 or Pfl01_3835 or MetaCyc_GJBD_2975_MONOMER or MetaCyc_GJBD_3885_MONOMER | -
UDP-glucose:alpha-D-galactose-1-phosphate uridylyltransferase | alpha-D-galactose 1-phosphate(2-) + UDP-D-glucose(2-) <=> alpha-D-glucose 1-phosphate(2-) + UDP-alpha-D-galactose | intracellular | 2.7.7.12 | - | -
UDP-glucose 4-epimerase | UDP-D-glucose(2-) <=> UDP-alpha-D-galactose | intracellular | 5.1.3.2 | Pfl01_2824 or Pfl01_3834 or Pfl01_5030 or MetaCyc_GJBD_2870_MONOMER or MetaCyc_GJBD_3884_MONOMER | -
UDP-D-galactopyranose furanomutase | UDP-alpha-D-galactose <=> UDP-alpha-D-galactofuranose | intracellular | 5.4.99.9 | - | -
ATP:alpha-D-glucose 6-phosphotransferase | H(+) + alpha-D-glucose 6-phosphate(2-) + ADP <=> ATP + alpha-D-glucose | intracellular | 2.7.1.1, 2.7.1.2 | Pfl01_4374 | -
alpha-D-Glucose 6-phosphate phosphohydrolase | H2O + alpha-D-glucose 6-phosphate(2-) <=> phosphate + alpha-D-glucose | intracellular | 3.1.3.9 | Pfl01_4374 | -
2-dehydro-3-deoxy-D-galactonate-6-phosphate D-glyceraldehyde-3-phosphate-lyase (pyruvate-forming) | pyruvate + D-glyceraldehyde 3-phosphate <=> 6-phosphonato-2-dehydro-3-deoxy-D-galactate(3-) | intracellular | 4.1.2.21 | Pfl01_4124 or MetaCyc_GJBD_4178_MONOMER | -
ATP:2-dehydro-3-deoxy-galactonokinase | H(+) + ADP + 6-phosphonato-2-dehydro-3-deoxy-D-galactate(3-) <=> 2-dehydro-3-deoxy-D-galactonate + ATP | intracellular | 2.7.1.58 | Pfl01_4125 or MetaCyc_GJBD_4179_MONOMER | -
D-Galactonate hydro-lyase | D-galactonate <=> 2-dehydro-3-deoxy-D-galactonate + H2O | intracellular | 4.2.1.6 | Pfl01_4123 or MetaCyc_GJBD_4177_MONOMER | -
N-acetyl-D-galactosamine 6-phosphate amidohydrolase | H2O + N-acetyl-D-galactosamine 6-phosphate <=> acetate + D-galactosamine 6-phosphate | intracellular | 3.5.1.25 | MetaCyc_GJBD_1025_MONOMER | -

Genes: Pfl01_2670, Pfl01_5542, MetaCyc_GJBD_2716_MONOMER, Pfl01_4374, Pfl01_2929, Pfl01_3835, MetaCyc_GJBD_2975_MONOMER, MetaCyc_GJBD_3885_MONOMER, Pfl01_4124, MetaCyc_GJBD_4178_MONOMER, Pfl01_2824, Pfl01_3834, Pfl01_5030, MetaCyc_GJBD_2870_MONOMER, MetaCyc_GJBD_3884_MONOMER, Pfl01_4125, MetaCyc_GJBD_4179_MONOMER, Pfl01_4123, MetaCyc_GJBD_4177_MONOMER, MetaCyc_GJBD_1025_MONOMER

Subsystem: Galactose metabolism